Path2Models BMID000000142149: Aminoacyl-tRNA biosynthesis
Organism: Helicobacter pylori Aklavik117
23 reactions and 26 genes.
The model assigns no subsystems; reactions are grouped by the KEGG pathway of their KEGG reaction, so a group may be only a fragment of its pathway. Arrows are two-way because the pipeline did not curate directions.

1. selenophosphate:L-seryl-tRNASec selenium transferase (MNXR55909_i), EC 2.9.1.1
   H(+) + phosphate + L-selenocysteinyl-tRNA(Sec) <-> selenophosphate + L-seryl-tRNA(Sec)  (intracellular)
   Genes: HPAKL117_07285
   KEGG R08219

2. L-serine:tRNASec ligase (AMP-forming) (MNXR60695_i), EC 6.1.1.11
   H(+) + ATP + L-serine + tRNA(Sec) <-> diphosphate(3-) + AMP + L-seryl-tRNA(Sec)  (intracellular)
   Genes: HPAKL117_07110
   KEGG R08218

3. L-glutamate:tRNA(Glu) ligase (AMP-forming) (MNXR48752_i), EC 6.1.1.17, 6.1.1.24
   ATP + L-glutamate + tRNA(Glu) <-> diphosphate(3-) + AMP + L-glutamyl-tRNA(Glu)  (intracellular)
   Genes: HPAKL117_02385 or HPAKL117_03045
   KEGG R05578

4. Glu-tRNA(Gln):L-glutamine amido-ligase(ADP-forming) (MNXR59559_i), EC 6.3.5.7
   H2O + ATP + L-glutamine zwitterion + L-glutamyl-tRNA(Glu) <-> 2 H(+) + ADP + L-glutamate + Gln-tRNA(Gln) + phosphate  (intracellular)
   Genes: HPAKL117_03120 or HPAKL117_03980 or HPAKL117_04665
   KEGG R03905

5. Asp-tRNA(Asn):L-glutamine amido-ligase (ADP-forming) (MNXR36000_i), EC 6.3.5.6
   H2O + ATP + L-glutamine zwitterion + L-aspartyl-tRNA(Asn) <-> 2 H(+) + ADP + L-glutamate + Asn-tRNA(Asn) + phosphate  (intracellular)
   Genes: HPAKL117_03120 or HPAKL117_03980 or HPAKL117_04665
   KEGG R04212

6. L-Isoleucine:tRNA(Ile) ligase (AMP-forming) (MNXR48610_i), EC 6.1.1.5
   H(+) + diphosphate(3-) + AMP + L-isoleucyl-tRNA(Ile) <-> L-isoleucine zwitterion + ATP + tRNA(Ile)  (intracellular)
   Genes: HPAKL117_06805
   KEGG R03656

7. L-Histidine:tRNA(His) ligase (AMP-forming) (MNXR48609_i), EC 6.1.1.21
   H(+) + diphosphate(3-) + AMP + L-histidyl-tRNA(His) <-> L-histidine zwitterion + ATP + tRNA(His)  (intracellular)
   Genes: HPAKL117_05635
   KEGG R03655

8. L-Phenylalanine:tRNA(Ala) ligase (AMP-forming) (MNXR48614_i), EC 6.1.1.20
   H(+) + diphosphate(3-) + AMP + L-phenylalanyl-tRNA(Phe) <-> ATP + tRNA(Phe) + L-phenylalanine  (intracellular)
   Genes: HPAKL117_04905 or HPAKL117_04910
   KEGG R03660

9. L-Arginine:tRNA(Arg) ligase (AMP-forming) (MNXR48603_i), EC 6.1.1.19
   2 H(+) + diphosphate(3-) + AMP + Arg-tRNA(Arg) <-> ATP + L-argininium(1+) + tRNA(Arg)  (intracellular)
   Genes: HPAKL117_01570
   KEGG R03646

10. L-Cysteine:tRNA(Cys) ligase (AMP-forming) (MNXR55176_i), EC 6.1.1.16
   H(+) + ATP + L-cysteine zwitterion + tRNA(Cys) <-> diphosphate(3-) + AMP + L-cysteinyl-tRNA(Cys)  (intracellular)
   Genes: HPAKL117_04250
   KEGG R03650

11. glycine:tRNA(Gly) ligase (AMP-forming) (MNXR48608_i), EC 6.1.1.14
   H(+) + diphosphate(3-) + AMP + glycyl-tRNA(Gly) <-> glycine + ATP + tRNA(Gly)  (intracellular)
   Genes: HPAKL117_04600 or HPAKL117_04650
   KEGG R03654

12. L-Aspartate:tRNA(Asp) ligase (AMP-forming) (MNXR55086_i), EC 6.1.1.12, 6.1.1.23
   ATP + L-aspartate(1-) + tRNA(Asp) <-> diphosphate(3-) + AMP + L-aspartyl-tRNA(Asn)  (intracellular)
   Genes: HPAKL117_02910
   KEGG R05577

13. L-Serine:tRNA(Ser) ligase (AMP-forming) (MNXR48615_i), EC 6.1.1.11
   H(+) + diphosphate(3-) + AMP + L-seryl-tRNA(Ser) <-> ATP + L-serine + tRNA(Ser)  (intracellular)
   Genes: HPAKL117_07110
   KEGG R03662

14. L-Methionine:tRNAMet ligase (AMP-forming) (MNXR48613_i), EC 6.1.1.10
   H(+) + diphosphate(3-) + AMP + Met-tRNA(Met) <-> ATP + L-methionine zwitterion + tRNA(Met)  (intracellular)
   Genes: HPAKL117_04850
   KEGG R03659

15. L-Valine:tRNAVal ligase (AMP-forming) (MNXR50045_i), EC 6.1.1.9
   H(+) + diphosphate(3-) + AMP + L-valyl-tRNA(Val) <-> L-valine zwitterion + ATP + tRNA(Val)  (intracellular)
   Genes: HPAKL117_05425
   KEGG R03665

16. L-Alanine:tRNA(Ala) ligase (AMP-forming) (MNXR39686_i), EC 6.1.1.7
   H(+) + diphosphate(3-) + AMP + Ala-tRNA(Ala) <-> ATP + L-alanine zwitterion + tRNA(Ala)  (intracellular)
   Genes: HPAKL117_05885
   KEGG R03038

17. L-Lysine:tRNALys ligase (AMP-forming) (MNXR55679_i), EC 6.1.1.6
   H(+) + ATP + L-lysinium(1+) + MNXM95609 <-> diphosphate(3-) + AMP + L-lysyl-tRNA(Lys)  (intracellular)
   Genes: HPAKL117_00910
   KEGG R03658

18. L-Leucine:tRNA(Leu) ligase (AMP-forming) (MNXR48611_i), EC 6.1.1.4
   H(+) + diphosphate(3-) + AMP + Leu-tRNA(Leu) <-> L-leucine zwitterion + ATP + tRNA(Leu)  (intracellular)
   Genes: HPAKL117_07595
   KEGG R03657

19. L-Threonine:tRNA(Thr) ligase (AMP-forming) (MNXR48616_i), EC 6.1.1.3
   H(+) + diphosphate(3-) + AMP + L-threonyl-tRNA(Thr) <-> L-threonine zwitterion + ATP + tRNA(Thr)  (intracellular)
   Genes: HPAKL117_00595
   KEGG R03663

20. L-Tryptophan -tRNA(Trp) ligase (AMP-forming) (MNXR48617_i), EC 6.1.1.2
   H(+) + diphosphate(3-) + AMP + L-tryptophyl-tRNA(Trp) <-> ATP + tRNA(Trp) + L-tryptophan zwitterion  (intracellular)
   Genes: HPAKL117_05945
   KEGG R03664

21. L-Tyrosine:tRNA(Tyr) ligase (AMP-forming) (MNXR39679_i), EC 6.1.1.1
   H(+) + diphosphate(3-) + AMP + L-tyrosyl-tRNA(Tyr) <-> ATP + L-tyrosine zwitterion + tRNA(Tyr)  (intracellular)
   Genes: HPAKL117_03690
   KEGG R02918

22. L-proline:tRNA(Pro) ligase (AMP-forming) (MNXR39691_i), EC 6.1.1.15
   H(+) + diphosphate(3-) + AMP + L-prolyl-tRNA(Pro) <-> L-proline + ATP + tRNA(Pro)  (intracellular)
   Genes: HPAKL117_01195
   KEGG R03661

23. 10-Formyltetrahydrofolate:L-methionyl-tRNA N-formyltransferase (MNXR55425_i), EC 2.1.2.9
   (6S)-5,6,7,8-tetrahydrofolate + N-formylmethionyl-tRNA(fMet) <-> 10-formyltetrahydrofolate(2-) + Met-tRNA(Met)  (intracellular)
   Genes: HPAKL117_05370
   KEGG R03940

Genes: HPAKL117_07285, HPAKL117_05370, HPAKL117_02385, HPAKL117_03045, HPAKL117_06805, HPAKL117_05635, HPAKL117_04905, HPAKL117_04910, HPAKL117_01570, HPAKL117_04250, HPAKL117_04600, HPAKL117_04650, HPAKL117_02910, HPAKL117_07110, HPAKL117_04850, HPAKL117_05425, HPAKL117_05885, HPAKL117_00910, HPAKL117_07595, HPAKL117_00595, HPAKL117_05945, HPAKL117_03690, HPAKL117_01195, HPAKL117_03120, HPAKL117_03980, HPAKL117_04665